Vitamin B6 metabolism in Mycobacterium abscessus M154
Subsystem of AGORA2 Mycobacterium abscessus M154, a genome-scale metabolic model of Mycobacterium abscessus M154, version 2.01. It holds 8 reactions and 13 genes.
Reactions are grouped by the subsystem they have in other AGORA2 strains.

reaction | equation | compartment | EC | gene rule | PMID
Erythrose 4-phosphate dehydrogenase | D-Erythrose 4-phosphate + H2O + NAD+ ⇌ 4-Phospho-D-erythronate + 2 H+ + NADH | cytoplasm | 1.2.1.72 | 1162288.3.227.peg | -
Erythronate 4-phosphate (4per) dehydrogenase | 4-Phospho-D-erythronate + NAD+ ⇌ H+ + NADH + 2-Oxo-3-hydroxy-4-phosphobutanoate | cytoplasm | 1.1.1.290 | 1162288.3.2131_4.peg or 1162288.3.2633_4.peg or 1162288.3.2683_4.peg | -
O-Phospho-4-hydroxy-L-threonine:2-oxoglutarate aminotransferase | L-glutamate + 2-Oxo-3-hydroxy-4-phosphobutanoate ⇌ 2-Oxoglutarate + O-Phospho-4-hydroxy-L-threonine | cytoplasm | 2.6.1.52 | 1162288.3.3673.peg | -
4-Hydroxy-L-threonine synthase | H2O + O-Phospho-4-hydroxy-L-threonine → 4-Hydroxy-L-threonine + phosphate | cytoplasm | 4.2.3.1 | UUO_RS0109475 | -
Pyridoxine 5-Phosphate Oxidase | O2 + Pyridoxine 5-phosphate → Hydrogen peroxide + Pyridoxal 5-phosphate | cytoplasm | 1.4.3.5 | 1162288.3.1150.peg or 1162288.3.3668.peg | -
pyridoxine 5-phosphate oxidase (anaerboic | NAD+ + Pyridoxine 5-phosphate → H+ + NADH + Pyridoxal 5-phosphate | cytoplasm | 1.4.3.5 | - | -
Pyridoxine biosynthesis glutamine amidotransferase | Glyceraldehyde 3-phosphate + L-glutamine + D-ribulose 5-phosphate(2-) → L-glutamate + 3 H2O + H+ + phosphate + Pyridoxal 5-phosphate | cytoplasm | 2.4.2.- | UUO_RS0101700 or UUO_RS0101710 | -
Pyridoxamine 5-Phosphate Oxidase | H2O + O2 + Pyridoxamine 5-phosphate → Hydrogen peroxide + Ammonium + Pyridoxal 5-phosphate | cytoplasm | 1.4.3.5 | UUO_RS0118365 or UUO_RS0105775 or UUO_RS0105095 | -